Path2Models BMID000000142213: N-Glycan biosynthesis
Organism: Natrinema pellirubrum (strain DSM 15624 / JCM 10476 / NCIMB 786)
2 reactions and 2 genes.
The model assigns no subsystems; reactions are grouped by the KEGG pathway of their KEGG reaction, so a group may be only a fragment of its pathway. Arrows are two-way because the pipeline did not curate directions.

1. R05976_c (MNXR36248_i), EC 2.4.99.18
   Dolichyl diphosphate + MNXM9288 <=> Protein asparagine + MNXM9308  (intracellular)
   Genes: NATPE_RS04885

2. GDPmannose:dolichyl-phosphate O-beta-D-mannosyltransferase (MNXR59218_i), EC 2.4.1.83
   H(+) + GDP-alpha-D-mannose + Dolichyl phosphate <=> Dolichyl phosphate D-mannose + GDP(2-)  (intracellular)
   Genes: aglJ

Genes: NATPE_RS04885, aglJ